The Consensus Genome-Scale Metabolic Model of Yeast (hongzhonglu/digital_cell_course): Beta-alanine metabolism
Organism: Saccharomyces cerevisiae S288C
4 reactions and 3 genes.

- 3-aminopropanal + H2O + NAD -> beta-alanine + 2 H+ + NADH in the cytoplasm. aldehyde dehydrogenase (3-aminopropanal, NAD) (EC 1.2.1.3), encoded by HFD1 or ALD3 or ALD2. PMID 12586697.
- 2-oxoglutarate + beta-alanine <-> L-glutamate + 3-oxopropanoate in the cytoplasm. beta-alanine:2-oxoglutarate aminotransferase (EC 2.6.1.19, 2.6.1.55), no gene assigned. metabolites observed in metabolomics data (PR #156)
- CoA + NAD + 3-oxopropanoate -> acetyl-CoA + CO2 + NADH in the cytoplasm. 3-Oxopropanoate:NAD+ oxidoreductase (decarboxylating, CoA-acetylating) (EC 1.2.1.-, 1.2.1.18, 1.2.1.27), no gene assigned. metabolites observed in metabolomics data (PR #156)
- CoA + NADP(+) + 3-oxopropanoate -> acetyl-CoA + CO2 + NADPH in the cytoplasm. 3-Oxopropanoate:NADP+ oxidoreductase (decarboxylating, CoA-acetylating) (EC 1.2.1.-, 1.2.1.18), no gene assigned. metabolites observed in metabolomics data (PR #156)

Genes: HFD1, ALD3, ALD2